Toluene degradation in Corynebacterium striatum
Subsystem of 43770.575 (emmamglass/Bacterial_Pathogens_GENRE_Database), a genome-scale metabolic model of Corynebacterium striatum. It holds 3 reactions and 2 genes.
The model file names no subsystems; reactions are grouped by the subsystem or pathway that their identifiers have in BiGG, VMH, KEGG or MetaCyc, so a group may be only a fragment of its pathway.
The model names genes by KEGG entries, such as masw:AM586_05660. These are probably homologs, not this organism's own genes.

- 2-Chloro-5-methyl-cis-dienelactone + H2O ⇌ 2-Chloro-5-methylmaleylacetate + H+ in the cytosol. Dienelactone Hydrolase (EC 3.1.1.45), encoded by masw:AM586_05660.
- 3-Chloro-2-methylmaleylacetate + H+ → 3-Chloro-2-methyldienelactone + H2O in the cytosol. Dienelactone Hydrolase (EC 3.1.1.45), encoded by masw:AM586_05660.
- m-Cresol + NADPH + O2 + H+ → 3-Methylcatechol + H2O + NADP in the cytosol. 3-Cresol,NADPH:oxogen oxidoreductase (2-hydroxylating) (EC 1.14.13.7), encoded by cstr:CBE89_01295.

Genes: masw:AM586_05660, cstr:CBE89_01295